Porphyrin and chlorophyll metabolism in Mycobacterium vanbaalenii (strain DSM 7251 / PYR-1)
Subsystem of Path2Models BMID000000141442, a genome-scale metabolic model of Mycobacterium vanbaalenii (strain DSM 7251 / PYR-1). It holds 55 reactions and 59 genes.
The model assigns no subsystems; reactions are grouped by the KEGG pathway of their KEGG reaction, so a group may be only a fragment of its pathway. Arrows are two-way because the pipeline did not curate directions.

reaction | equation | compartment | EC | gene rule | PMID
protoheme IX farnesyltransferase | H2O + heme b + Farnesyl diphosphate <-> diphosphate(3-) + ferroheme o | intracellular | 2.5.1.- | Mvan_2721 or MetaCyc_GIWR_2739_MONOMER | -
R07412 | ferroheme o <-> heme a | intracellular | - | Mvan_2726 | -
L-glutamate:tRNA(Glu) ligase (AMP-forming) | ATP + L-glutamate + tRNA(Glu) <-> diphosphate(3-) + AMP + L-glutamyl-tRNA(Glu) | intracellular | 6.1.1.17, 6.1.1.24 | Mvan_2133 or Mvan_5575 or MetaCyc_GIWR_2145_MONOMER or MetaCyc_GIWR_5628_MONOMER | -
L-glutamate-semialdehyde: NADP+ oxidoreductase(L-glutamyl-tRNA(Glu)-forming) | H(+) + NADPH + L-glutamyl-tRNA(Glu) <-> (S)-4-amino-5-oxopentanoic acid zwitterion + NADP(+) + tRNA(Glu) | intracellular | 1.2.1.70 | Mvan_0844 or MetaCyc_GIWR_849_MONOMER | -
(S)-4-Amino-5-oxopentanoate 4,5-aminomutase | 5-aminolevulinate <-> (S)-4-amino-5-oxopentanoic acid zwitterion | intracellular | 5.4.3.8 | Mvan_0864 or MetaCyc_GIWR_869_MONOMER | -
R05812 | H(+) + cobalt-precorrin-6A + NADPH <-> NADP(+) + cobalt-dihydro-precorrin 6 | intracellular | 1.3.1.54 | Mvan_0378 | -
precorrin-6Y:NADP+ oxidoreductase | H(+) + H(+) + precorrin-6A + NADPH <-> NADP(+) + precorrin-6B | intracellular | 1.3.1.54 | Mvan_0378 | -
magnesium-protoporphyrin-IX 13-monomethyl ester,NADPH:oxygen oxidoreductase (hydroxylating) | H2O + NADP(+) + 131-hydroxy-magnesium-protoporphyrin IX 13-monomethyl ester <-> H(+) + dioxygen + NADPH + magnesium-protoporphyrin IX 13-monomethyl ester | intracellular | 1.14.13.81 | - | -
S-adenosyl-L-methionine:magnesium-protoporphyrin-IX O-methyltransferase | S-adenosyl-L-homocysteine + magnesium-protoporphyrin IX 13-monomethyl ester <-> S-adenosyl-L-methionine + Mg-protoporphyrin | intracellular | 2.1.1.11 | - | -
coproporphyrinogen-III:S-adenosyl-L-methionine oxidoreductase(decarboxylating) | 2 CO(2) + 2 5'-deoxyadenosine + protoporphyrinogen(2-) + 2 L-methionine zwitterion <-> 2 S-adenosyl-L-methionine + coproporphyrinogen III(4-) | intracellular | 1.3.99.22 | Mvan_3855 or MetaCyc_GIWR_3885_MONOMER | -
S-adenosyl-L-methionine:uroporphyrin-III C-methyltransferase | H(+) + 2 S-adenosyl-L-homocysteine + dihydrosirohydrochlorin <-> 2 S-adenosyl-L-methionine + uroporphyrinogen III(8-) | intracellular | 2.1.1.107 | Mvan_0846 or Mvan_2305 | -
S-adenosyl-L-methionine:cobalt-factor-II C20-methyltransferase | H(+) + S-adenosyl-L-homocysteine + cobalt-factor III <-> S-adenosyl-L-methionine + cobalt-sirohydrochlorin | intracellular | 2.1.1.151 | Mvan_3431 | -
R05809 | S-adenosyl-L-homocysteine + cobalt-precorrin 4 <-> S-adenosyl-L-methionine + cobalt-precorrin 3 | intracellular | 2.1.1.131 | Mvan_3431 | -
cobalt-precorrin-4 methyltransferase | H(+) + S-adenosyl-L-homocysteine + cobalt-precorrin 5 <-> S-adenosyl-L-methionine + cobalt-precorrin 4 | intracellular | 2.1.1.133 | Mvan_0382 | -
S-adenosyl-L-methionine:precorrin-4 C20-methyltransferase | H(+) + precorrin-3A(7-) + S-adenosyl-L-homocysteine <-> S-adenosyl-L-methionine + dihydrosirohydrochlorin | intracellular | 2.1.1.130 | Mvan_3431 | -
S-adenosyl-L-methionine:precorrin-3B C17-methyltransferase | 2 H(+) + precorrin-4(8-) + S-adenosyl-L-homocysteine <-> precorrin-3B(7-) + S-adenosyl-L-methionine | intracellular | 2.1.1.131 | Mvan_3431 | -
S-adenosyl-L-methionine:precorrin-4 C11 methyltransferase | H(+) + precorrin-5(8-) + S-adenosyl-L-homocysteine <-> precorrin-4(8-) + S-adenosyl-L-methionine | intracellular | 2.1.1.133 | Mvan_0382 or MetaCyc_GIWR_385_MONOMER | -
R05219 | 2 H(+) + precorrin-6A + S-adenosyl-L-homocysteine + acetate <-> precorrin-5(8-) + S-adenosyl-L-methionine + H2O | intracellular | 2.1.1.152 | Mvan_0376 | -
S-Adenosyl-L-methionine:1-precorrin-6Y C5,15-methyltransferase (C-12-decarboxylating) | 2 H(+) + CO(2) + precorrin-8X(7-) + 2 S-adenosyl-L-homocysteine <-> 2 S-adenosyl-L-methionine + precorrin-6B | intracellular | 2.1.1.132 | Mvan_3434 or MetaCyc_GIWR_3459_MONOMER | -
precorrin-3A,NADH:oxygen oxidoreductase (20-hydroxylating) | H(+) + NADH(2-) + precorrin-3A(7-) + dioxygen <-> precorrin-3B(7-) + H2O + NAD(+) | intracellular | 1.14.13.83 | Mvan_3429 | -
S-Adenosyl-L-methionine:uroporphyrin-III C-methyltransferase | H(+) + NADH(2-) + sirohydrochlorin <-> NAD(+) + dihydrosirohydrochlorin | intracellular | 1.3.1.76, 2.1.1.107 | Mvan_2305 | -
Uroporphyrinogen-III carboxy-lyase | 4 H(+) + uroporphyrinogen III(8-) <-> 4 CO(2) + coproporphyrinogen III(4-) | intracellular | 4.1.1.37 | Mvan_2481 or MetaCyc_GIWR_2495_MONOMER | -
Uroporphyrinogen I carboxy-lyase | 4 H(+) + uroporphyrinogen I <-> 4 CO(2) + coproporphyrinogen I | intracellular | 4.1.1.37 | Mvan_2481 or MetaCyc_GIWR_2495_MONOMER | -
Coproporphyrinogen:oxygen oxidoreductase(decarboxylating) | 2 H(+) + dioxygen + coproporphyrinogen III(4-) <-> 2 CO(2) + 2 H2O + protoporphyrinogen(2-) | intracellular | 1.3.3.3 | Mvan_3855 or MetaCyc_GIWR_3885_MONOMER | -
protoporphyrinogen-IX:oxygen oxidoreductase | 3 hydrogen peroxide + Protoporphyrin <-> protoporphyrinogen(2-) + 3 dioxygen | intracellular | 1.3.3.4 | Mvan_2482 or MetaCyc_GIWR_2496_MONOMER | -
magnesium-protoporphyrin-IX 13-monomethyl ester,NADPH:oxygen oxidoreductase (hydroxylating) | 2 H2O + NADP(+) + 131-oxo-magnesium-protoporphyrin IX 13-monomethyl ester <-> H(+) + dioxygen + NADPH + 131-hydroxy-magnesium-protoporphyrin IX 13-monomethyl ester | intracellular | 1.14.13.81 | - | -
magnesium-protoporphyrin-IX 13-monomethyl ester,NADPH:oxygen oxidoreductase (hydroxylating) | 2 H2O + NADP(+) + divinyl protochlorophyllide a <-> H(+) + dioxygen + NADPH + 131-oxo-magnesium-protoporphyrin IX 13-monomethyl ester | intracellular | 1.14.13.81 | - | -
protoporphyrinogen IX:menaquinone oxidoreductase | Protoporphyrin + 3 Menaquinol <-> protoporphyrinogen(2-) + 3 Menaquinone | intracellular | 1.3.5.3 | Mvan_2482 | -
Hydroxymethylbilane hydro-lyase(cyclizing) | H2O + uroporphyrinogen III(8-) <-> preuroporphyrinogen(8-) | intracellular | 4.2.1.75 | Mvan_0301 or Mvan_0846 | -
porphobilinogen:(4-[2-carboxyethyl]-3-[carboxymethyl]pyrrol-2-yl)methyltransferase (hydrolysing) | H2O + 4 porphobilinogen(1-) <-> 4 NH4(+) + preuroporphyrinogen(8-) | intracellular | 2.5.1.61, 4.2.1.24, 4.3.1.8 | Mvan_0845 | -
Magnesium-protoporphyrin IX chelatase | H2O + ATP + Mg(2+) + Protoporphyrin <-> 3 H(+) + ADP + phosphate + Mg-protoporphyrin | intracellular | 6.6.1.1 | Mvan_2302 or Mvan_4854 or MetaCyc_GIWR_2217_MONOMER or MetaCyc_GIWR_4897_MONOMER or MetaCyc_GIWR_2316_MONOMER | -
Chlorophyllide-a:NADP+ 7,8-oxidoreductase | H(+) + NADPH + monovinyl protochlorophyllide a <-> NADP(+) + chlorophyllide a | intracellular | 1.3.1.33 | - | -
ATP-dependent ferredoxin:protochlorophyllide-a 7,8-oxidoreductase | reduced ferredoxin + 2 ATP + chlorophyllide a <-> oxidized ferredoxin + 2 ADP + 2 phosphate + monovinyl protochlorophyllide a | intracellular | 1.3.7.7 | - | -
chlorophyllide-a:NADP+ oxidoreductase | H(+) + NADPH + divinyl protochlorophyllide a <-> NADP(+) + monovinyl protochlorophyllide a | intracellular | 1.3.1.33, 1.3.1.75 | - | -
R05222 | H(+) + GTP + adenosylcobinamide phosphate(1-) <-> diphosphate(3-) + adenosylcobinamide-GDP | intracellular | 2.7.7.62 | Mvan_0379 or MetaCyc_GIWR_382_MONOMER | -
R05223 | H(+) + GMP(3-) + adenosylcobalamin <-> adenosylcobinamide-GDP + alpha-ribazole | intracellular | 2.7.8.26 | Mvan_3572 or MetaCyc_GIWR_3598_MONOMER | -
R04594 | alpha-ribazole + phosphate <-> alpha-ribazole 5'-phosphate(2-) + H2O | intracellular | 3.1.3.73 | - | -
Nicotinate-nucleotide:dimethylbenzimidazole phospho-D-ribosyltransferase | H(+) + alpha-ribazole 5'-phosphate(2-) + nicotinate <-> 5,6-dimethylbenzimidazole + nicotinate beta-D-ribonucleotide | intracellular | 2.4.2.21 | Mvan_3571 or MetaCyc_GIWR_3597_MONOMER | -
protoheme ferro-lyase (protoporphyrin-forming) | 2 H(+) + heme b <-> Fe(2+) + Protoporphyrin | intracellular | 4.99.1.1 | Mvan_2754 or MetaCyc_GIWR_2772_MONOMER | -
S-Adenosyl-L-methionine:uroporphyrin-III C-methyltransferase | H(+) + 2 H(+) + siroheme <-> Fe(2+) + sirohydrochlorin | intracellular | 4.99.1.4 | Mvan_2305 | -
5-aminolevulinate hydro-lyase (adding 5-aminolevulinate and cyclizing; porphobilinogen-forming) | H(+) + 2 H2O + porphobilinogen(1-) <-> 2 5-aminolevulinate | intracellular | 4.2.1.24 | Mvan_0847 or MetaCyc_GIWR_852_MONOMER | -
Precorrin 8X 11,12-methylmutase | H(+) + precorrin-8X(7-) <-> hydrogenobyrinate | intracellular | 5.4.1.2 | Mvan_3430 or MetaCyc_GIWR_3455_MONOMER | -
R05224 | 2 H2O + 2 ATP + 2 L-glutamine zwitterion + hydrogenobyrinate <-> 2 H(+) + 2 ADP + 2 L-glutamate + 2 phosphate + hydrogenobyrinate a,c-diamide | intracellular | 6.3.5.9 | Mvan_2304 or MetaCyc_GIWR_1798_MONOMER or MetaCyc_GIWR_2318_MONOMER or MetaCyc_GIWR_3300_MONOMER or MetaCyc_GIWR_6130_MONOMER | -
cobyrinate:L-glutamine amido-ligase (ADP-forming) | 2 H(+) + 2 ADP + 2 L-glutamate + 2 phosphate + cob(II)yrinic acid a,c diamide(4-) <-> cob(II)yrinate(6-) + 2 H2O + 2 ATP + 2 L-glutamine zwitterion | intracellular | 6.3.5.11 | Mvan_2304 | -
R05814 | cob(II)yrinate(6-) <-> cobalt-precorrin-8X | intracellular | 5.4.1.2 | Mvan_3430 | -
R05225 | 4 H(+) + 4 ADP + adenosylcobyrate + 4 L-glutamate + 4 phosphate <-> adenosylcob(III)yrinate a,c-diamide + 4 H2O + 4 ATP + 4 L-glutamine zwitterion | intracellular | 6.3.5.10 | Mvan_0377 or MetaCyc_GIWR_380_MONOMER | -
ATP:cob(I)yrinic acid-a,c-diamide Cobeta-adenosyltransferase | H(+) + ATP + Cob(I)yrinate a,c diamide <-> adenosylcob(III)yrinate a,c-diamide + triphosphate(4-) | intracellular | 2.5.1.17 | Mvan_2303 | -
ATP:cobinamide Cobeta-adenosyltransferase | H(+) + cob(I)inamide + ATP <-> triphosphate(4-) + adenosylcobinamide | intracellular | 2.5.1.17 | Mvan_2303 or MetaCyc_GIWR_4364_MONOMER or MetaCyc_GIWR_2317_MONOMER | -
R05221 | H(+) + ADP + adenosylcobinamide phosphate(1-) <-> ATP + adenosylcobinamide | intracellular | 2.7.1.156 | Mvan_0379 | -
R06558 | H(+) + GTP + adenosylcobinamide <-> H(+) + GDP(2-) + adenosylcobinamide phosphate(1-) | intracellular | 2.7.1.156 | Mvan_0379 | -
adenosylcobyric acid:(R)-1-aminopropan-2-yl phosphate ligase | H(+) + ADP + adenosylcobinamide phosphate(1-) + phosphate <-> (R)-1-ammoniopropan-2-yl phosphate(1-) + ATP + adenosylcobyrate | intracellular | 6.3.1.10 | Mvan_3624 | -
adenosylcobyric acid:(R)-1-aminopropan-2-ol ligase (ADP-forming) | H(+) + adenosylcobinamide + ADP + phosphate <-> (2R)-2-hydroxypropylammonium + ATP + adenosylcobyrate | intracellular | 6.3.1.10 | Mvan_3624 | -
adenosylcobinamide amidohydrolase | H2O + adenosylcobinamide <-> (2R)-2-hydroxypropylammonium + adenosylcobyrate | intracellular | 3.5.1.90 | Mvan_3624 | -
ATP:cob(I)alamin Co-beta-adenosyltransferase | H(+) + ATP + cob(I)alamin <-> triphosphate(4-) + adenosylcobalamin | intracellular | 2.5.1.17 | MetaCyc_GIWR_4364_MONOMER or MetaCyc_GIWR_2317_MONOMER | -
hydrogenobyrinic-acid-a,c-diamide:cobalt cobalt-ligase (ADP-forming) | H2O + ATP + Co(2+) + hydrogenobyrinate a,c-diamide <-> 3 H(+) + ADP + phosphate + cob(II)yrinic acid a,c diamide(4-) | intracellular | 6.6.1.2 | Mvan_3426 or MetaCyc_GIWR_3451_MONOMER | -

Genes: Mvan_3855, MetaCyc_GIWR_3885_MONOMER, Mvan_2721, MetaCyc_GIWR_2739_MONOMER, Mvan_2754, MetaCyc_GIWR_2772_MONOMER, Mvan_2302, Mvan_4854, MetaCyc_GIWR_2217_MONOMER, MetaCyc_GIWR_4897_MONOMER, MetaCyc_GIWR_2316_MONOMER, Mvan_2482, MetaCyc_GIWR_2496_MONOMER, Mvan_2481, MetaCyc_GIWR_2495_MONOMER, Mvan_0301, Mvan_0846, Mvan_2305, Mvan_0845, Mvan_0847, MetaCyc_GIWR_852_MONOMER, Mvan_0864, MetaCyc_GIWR_869_MONOMER, Mvan_0844, MetaCyc_GIWR_849_MONOMER, Mvan_2133, Mvan_5575, MetaCyc_GIWR_2145_MONOMER, MetaCyc_GIWR_5628_MONOMER, Mvan_3431, Mvan_0382, Mvan_0378, Mvan_3429, MetaCyc_GIWR_385_MONOMER, Mvan_0376, Mvan_3430, MetaCyc_GIWR_3455_MONOMER, Mvan_2304, MetaCyc_GIWR_1798_MONOMER, MetaCyc_GIWR_2318_MONOMER, MetaCyc_GIWR_3300_MONOMER, MetaCyc_GIWR_6130_MONOMER, Mvan_3426, MetaCyc_GIWR_3451_MONOMER, Mvan_2303, Mvan_0377, MetaCyc_GIWR_380_MONOMER, MetaCyc_GIWR_4364_MONOMER, MetaCyc_GIWR_2317_MONOMER, Mvan_0379, MetaCyc_GIWR_382_MONOMER, Mvan_3572, MetaCyc_GIWR_3598_MONOMER, Mvan_3571, MetaCyc_GIWR_3597_MONOMER, Mvan_2726, Mvan_3624, Mvan_3434, MetaCyc_GIWR_3459_MONOMER